EMBL GEMs Geodermatophilus obscurus DSM 43161: Aromatic Compounds Degradation, B Ketoadipate pathway
Organism: Geodermatophilus obscurus DSM 43161
8 reactions and 9 genes.
The model file names no subsystems; reactions are grouped by the subsystem or pathway that their identifiers have in BiGG, VMH, KEGG or MetaCyc, so a group may be only a fragment of its pathway.

reaction | equation | compartment | EC | gene rule | PMID
4HBHYOX: 4 hydroxybenzoate NADPHoxygen oxidoreductase  3 hydroxylating | 4-Hydroxybenzoate + H+ + NADPH + O2 → H2O + NADP+ + 3,4-Dihydroxybenzoate | cytosol | 1.14.13.33 | WP_075011576.1 | -
PCADYOX: Protocatechuate 3 4 dioxygenase | O2 + 3,4-Dihydroxybenzoate → 2 H+ + Cis,cis-Butadiene-1,2,4-tricarboxylate | cytosol | 1.13.11.3 | WP_083426909.1 and WP_083426981.1 | -
MUCCY_kt: MUCCY kt | H+ + Cis,cis-Butadiene-1,2,4-tricarboxylate → 4-Carboxymuconolactone | cytosol | 5.5.1.2 | WP_075011580.1 | -
4CMLCL_kt: 4CMLCL kt | H+ + 4-Carboxymuconolactone → CO2 + 5-Oxo-4,5-dihydrofuran-2-acetate | cytosol | 4.1.1.44 | WP_083426982.1 | -
OXOAEL: 3-oxoadipate enol-lactone hydrolase | H2O + 5-Oxo-4,5-dihydrofuran-2-acetate → H+ + 3-Oxoadipate | cytosol | 3.1.1.24 | WP_075011581.1 | -
3OADPCOAT: 3-oxoadipate CoA-transferase | Succinyl-CoA + 3-Oxoadipate → 3-Oxoadipyl-CoA + Succinate | cytosol | 2.8.3.6 | WP_075015551.1 and WP_075015689.1 | -
VNDH: VanillinNAD oxidoreductase | H2O + NAD+ + Vanillin → 2 H+ + NADH + Vanillate | cytosol | 1.2.1.67 | WP_075011996.1 | -
VNTDM: Vanillateoxygen oxidoreductase  demethylating | H+ + NADH + O2 + Vanillate → Formaldehyde + H2O + NAD+ + 3,4-Dihydroxybenzoate | cytosol | 1.14.13.82 | - | -